Vancomycin resistance - Shewanella baltica OS185
KEGG pathway sbm01502
Organism: Shewanella baltica OS185 (Prokaryotes > Bacteria > other Gammaproteobacteria > Shewanella)
The steps and any description are KEGG's general ones. This genome's genes are matched to them by orthology.
Class: Human Diseases > Drug resistance: antimicrobial

Vancomycin (VCM) is a glycopeptide antibiotic agent that inhibits the synthesis of peptidolgycan in the production of bacterial cell walls. It is active in most Gram-positive bacteria and acts by binding to the D-Ala-D-Ala C-terminus of pentapeptide, thus blocking the addition of subunits to the peptidoglycan backbone. The resistance to VCM was first described among enterococci in the late 1980s in Europe. Subsequently, vancomycin-resistant enteococci (VRE) have been observed in many countries. The genes encoding resistance are carried on plasmids that can tranfer themselves from cell to cell and on tranponsons that can jump from plamids to the chromosome. Up to now, at least six resistance operon types are characterized, namely VanA, VanB, VanC, VanD, VanE and VanG. The VanA and VanB operons are detected on plasmids or in the chromosome, whereas the rest are found in the chromosome. In addition, Streptomyces, which is non-pathogenic, non-glycopeptide-producing actinomycete, also shows high-level resistance to VCM. In Streptomyces, novel genes (vanK and vanJ) are characterized with no counterparts found in the resistance clusters of pathogenic bacteria. The expression of vancomycin resistance pathway is induced by the VanS-VanR two component system, and D-Ala-D-Lac or D-Ala-D-Ser dipsipeptides are formed in place of D-Ala-D-Ala dipeptide. Thus, VCM cannot bind to pentadepsipeptide[D-Lac] or pentadepsipeptide[D-Ser]. The D-Ala-D-Lac variation shows high levels of resistance to VCM, especially in VanA type, wheras the D-Ala-D-Ser variation shows low levels of resistance. The modified pepidoglycan can interact with cross-linking enzymes (PBPs), thus cell wall is successfully formed.

Genes:
Shew185_2043: D-alanine--D-alanine ligase [K01921; EC 6.3.2.4]
Shew185_0717: alanine racemase [K01775; EC 5.1.1.1]
Shew185_0397: UDP-N-acetylmuramoylalanyl-D-glutamyl-2,6-diaminopimelate--D-alanyl-D-alanyl ligase [K01929; EC 6.3.2.10]
Shew185_0398: phospho-N-acetylmuramoyl-pentapeptide-transferase [K01000; EC 2.7.8.13]
Shew185_0401: UDP-N-acetylglucosamine--N-acetylmuramyl-(pentapeptide) pyrophosphoryl-undecaprenol N-acetylglucosamine transferase [K02563; EC 2.4.1.227]
